Tryptophan metabolism - Shewanella sp. MR-7
KEGG pathway shm00380
Organism: Shewanella sp. MR-7 (Prokaryotes > Bacteria > other Gammaproteobacteria > Shewanella)
Derived from the reference map by orthology, which does not show that the pathway is active here.
Only part of this genome's gene assignments is listed here.
Class: Metabolism > Amino acid metabolism

## Reactions
  3-Hydroxy-L-kynurenine => 3-Hydroxyanthranilate. 3-Hydroxy-L-kynurenine + H2O <=> 3-Hydroxyanthranilate + L-Alanine (R02668, EC 3.7.1.3). Catalysed by kynureninase: Shewmr7_3724.
  3-Hydroxyanthranilate => Cinnavalininate. 2 3-Hydroxyanthranilate + 4 Oxygen <=> Cinnavalininate + 2 Superoxide + 2 Hydrogen peroxide + 2 H+ (R02670, EC 1.11.1.21, 1.11.1.6). Catalysed by catalase: Shewmr7_0945, Shewmr7_2585; catalase-peroxidase: Shewmr7_0574, Shewmr7_3713.
  (Indol-3-yl)acetamide => Indole-3-acetate. (Indol-3-yl)acetamide + H2O <=> Indole-3-acetate + Ammonia (R03096, EC 3.5.1.4). Catalysed by amidase: Shewmr7_0660.
  L-Formylkynurenine => Formylanthranilate. L-Formylkynurenine + H2O <=> Formylanthranilate + L-Alanine (R03936, EC 3.7.1.3). Catalysed by kynureninase: Shewmr7_3724.
  L-Kynurenine => Anthranilate. L-Kynurenine + H2O <=> Anthranilate + L-Alanine (R00987, EC 3.7.1.3). Catalysed by kynureninase: Shewmr7_3724.
  2-Oxoadipate => Glutaryl-CoA. 2-Oxoadipate + CoA + NAD+ <=> Glutaryl-CoA + CO2 + NADH + H+ (R01933, EC 1.2.1.-). Catalysed by dihydrolipoyl dehydrogenase: Shewmr7_3597; 2-oxoglutarate dehydrogenase E2 component (dihydrolipoamide succinyltransferase): Shewmr7_1711.
  Crotonoyl-CoA => (S)-3-Hydroxybutanoyl-CoA. (S)-3-Hydroxybutanoyl-CoA <=> Crotonoyl-CoA + H2O (R03026, EC 4.2.1.17). Catalysed by 3-hydroxyacyl-CoA dehydrogenase / enoyl-CoA hydratase / 3-hydroxybutyryl-CoA epimerase: Shewmr7_1473; 3-hydroxyacyl-CoA dehydrogenase / enoyl-CoA hydratase / 3-hydroxybutyryl-CoA epimerase / enoyl-CoA isomerase: Shewmr7_0016.
  (S)-3-Hydroxybutanoyl-CoA => Acetoacetyl-CoA. (S)-3-Hydroxybutanoyl-CoA + NAD+ <=> Acetoacetyl-CoA + NADH + H+ (R01975, EC 1.1.1.35). Catalysed by 3-hydroxyacyl-CoA dehydrogenase / enoyl-CoA hydratase / 3-hydroxybutyryl-CoA epimerase: Shewmr7_1473; 3-hydroxyacyl-CoA dehydrogenase / enoyl-CoA hydratase / 3-hydroxybutyryl-CoA epimerase / enoyl-CoA isomerase: Shewmr7_0016.
  Acetoacetyl-CoA => Acetyl-CoA. 2 Acetyl-CoA <=> CoA + Acetoacetyl-CoA (R00238, EC 2.3.1.9). Catalysed by acetyl-CoA C-acetyltransferase: Shewmr7_2664.
